One subsystem of agita_genomic (mishakula-group/Dechloromonas_agitata_GSM), a genome-scale metabolic model of an organism or community that the file does not name: 3 reactions and 1 gene.

- S-Adenosyl-L-methionine-c0 + Phosphoethanolamine-c0 <=> H+-c0 + S-Adenosyl-homocysteine-c0 + N-Methylethanolamine phosphate-c0 in the cytosol. S-Adenosyl-L-methionine:ethanolamine-phosphate N-methyltransferase (EC 2.1.1.103), encoded by NZ_KI912532_1_2806017_2805424.
- S-Adenosyl-L-methionine-c0 + N-Methylethanolamine phosphate-c0 => H+-c0 + S-Adenosyl-homocysteine-c0 + Phosphodimethylethanolamine-c0 in the cytosol. S-Adenosyl-L-methionine:methylethanolamine phosphate N-methyltransferase (EC 2.1.1.103), encoded by NZ_KI912532_1_2806017_2805424.
- H+-c0 + S-Adenosyl-homocysteine-c0 + Phosphocholine-c0 => S-Adenosyl-L-methionine-c0 + Phosphodimethylethanolamine-c0 in the cytosol. S-Adenosyl-L-methionine:phosphodimethylethanolamine N-methyltransferase (EC 2.1.1.103), encoded by NZ_KI912532_1_2806017_2805424.

Subsystem: choline biosynthesis I